L-isoleucine biosynthesis II in Citrobacter portucalensis
Subsystem of Citrobacter_portucalensis_Metacyc (JunGeng/Microbiota-D3), a genome-scale metabolic model of Citrobacter portucalensis. It holds 3 reactions and 7 genes.

1. 2,3-dihydroxy-3-methylvalerate hydro-lyase;(R)-2,3-dihydroxy-3-methylpentanoate dehydratase;dihydroxy-acid dehydratase (DIHYDROXYMETVALDEHYDRAT-RXN), EC 4.2.1.9
   (R)-2,3-dihydroxy-3-methylpentanoate -> (S)-3-methyl-2-oxopentanoate + H2O  (system)
   Genes: WP_003829028.1

2. branched-chain-amino-acid aminotransferase;isoleucine transaminase;L-isoleucine:2-oxoglutarate aminotransferase (BRANCHED-CHAINAMINOTRANSFERILEU-RXN), EC 2.6.1.42
   2-oxoglutarate + L-isoleucine <-> (S)-3-methyl-2-oxopentanoate + L-glutamate  (system)
   Genes: WP_003018014.1

3. (S)-2-aceto-2-hydroxybutanoate synthase;acetohydroxybutanoate synthase;pyruvate:2-oxobutanoate acetaldehydetransferase (decarboxylating) (ACETOOHBUTSYN-RXN), EC 2.2.1.6
   2-oxobutanoate + H+ + pyruvate -> (S)-2-aceto-2-hydroxybutanoate + CO2  (system)
   Genes: ilvM [WP_003018017.1] or ilvN [WP_003023914.1] or ilvN [WP_003829566.1] or WP_020996230.1 or WP_079934374.1 or WP_079935205.1